# Cardiolipin Biosynthesis CL(a-13:0/a-21:0/i-16:0/i-15:0) (SMP0044800, PW045704)

Organism: Homo sapiens
Category: Disease

## Description
Cardiolipin (CL) is an important component of the inner mitochondrial membrane where it constitutes about 20% of the total lipid composition. It is essential for the optimal function of numerous enzymes that are involved in mitochondrial energy metabolism. (Wikipedia) Cardiolipin biosynthesis occurs mainly in the mitochondria, but there also exists an alternative synthesis route for CDP-diacylglycerol that takes place in the endoplasmic reticulum. This second route may supplement this pathway. All membrane-localized enzymes are coloured dark green in the image. First, dihydroxyacetone phosphate (or glycerone phosphate) from glycolysis is used by the cytosolic enzyme glycerol-3-phosphate dehydrogenase [NAD(+)] to synthesize sn-glycerol 3-phosphate. Second, the mitochondrial outer membrane enzyme glycerol-3-phosphate acyltransferase esterifies an acyl-group to the sn-1 position of sn-glycerol 3-phosphate to form 1-acyl-sn-glycerol 3-phosphate (lysophosphatidic acid or LPA). Third, the enzyme 1-acyl-sn-glycerol-3-phosphate acyltransferase converts LPA into phosphatidic acid (PA or 1,2-diacyl-sn-glycerol 3-phosphate) by esterifying an acyl-group to the sn-2 position of the glycerol backbone. PA is then transferred to the inner mitochondrial membrane to continue cardiolipin synthesis. Fourth, magnesium-dependent phosphatidate cytidylyltransferase catalyzes the conversion of PA into CDP-diacylglycerol. Fifth, CDP-diacylglycerol--glycerol-3-phosphate 3-phosphatidyltransferase synthesizes phosphatidylglycerophosphate (PGP). Sixth, phosphatidylglycerophosphatase and protein-tyrosine phosphatase dephosphorylates PGP to form phosphatidylglycerol (PG). Last, cardiolipin synthase catalyzes the synthesis of cardiolipin by transferring a phosphatidyl group from a second CDP-diacylglycerol to PG. It requires a divalent metal cation cofactor. Newly synthesized cardiolipins undergo remodeling, a process carried out by the enzyme tafazzin. A mutated tafazzin gene disrupts this post-synthetic remodeling and causes Barth syndrome (BTHS), an X-linked human disease (PMID: 16973164). BTHS patients seem to lack acyl specificity and consequently, many potential cardiolipin species can exist (PMID: 16226238).

## Reactions
1. NADH + Dihydroxyacetone phosphate + Hydrogen Ion => NAD + Glycerol 3-phosphate; catalysed by Glycerol-3-phosphate dehydrogenase [NAD(+)], cytoplasmic (GPD1)
2. Anteisotridecanoyl-CoA + Glycerol 3-phosphate => Coenzyme A + LPA(a-13:0/0:0); catalysed by Glycerol-3-phosphate acyltransferase 1, mitochondrial (GPAM)
3. Anteisoheneicosanoyl-CoA + LPA(a-13:0/0:0) => Coenzyme A + PA(a-13:0/a-21:0); catalysed by 1-acyl-sn-glycerol-3-phosphate acyltransferase epsilon (AGPAT5)
4. Cytidine triphosphate + PA(a-13:0/a-21:0) => CDP-DG(a-13:0/a-21:0) + Pyrophosphate; catalysed by Phosphatidate cytidylyltransferase 2 (CDS2); EC 2.7.7.41
5. CDP-DG(a-13:0/a-21:0) + Glycerol 3-phosphate => Cytidine monophosphate + PGP(a-13:0/a-21:0); catalysed by CDP-diacylglycerol--glycerol-3-phosphate 3-phosphatidyltransferase, mitochondrial (PGS1); EC 2.7.8.5
6. PGP(a-13:0/a-21:0) + Water => PG(a-13:0/a-21:0) + Phosphate; catalysed by Phosphatidylglycerophosphatase and protein-tyrosine phosphatase 1 (PTPMT1)
7. PG(a-13:0/a-21:0) + CDP-DG(i-16:0/i-15:0) => Cytidine monophosphate + CL(a-13:0/a-21:0/i-16:0/i-15:0); catalysed by Cardiolipin synthase (CRLS1)

## Linked pathways
Glycolysis via Dihydroxyacetone phosphate

## Proteins
Phosphatidate cytidylyltransferase 2 (CDS2, O95674); Cardiolipin synthase (CRLS1, Q9UJA2); CDP-diacylglycerol--glycerol-3-phosphate 3-phosphatidyltransferase, mitochondrial (PGS1, Q32NB8); Glycerol-3-phosphate acyltransferase 1, mitochondrial (GPAM, Q9HCL2); Glycerol-3-phosphate dehydrogenase [NAD(+)], cytoplasmic (GPD1, P21695); Phosphatidylglycerophosphatase and protein-tyrosine phosphatase 1 (PTPMT1, Q8WUK0); 1-acyl-sn-glycerol-3-phosphate acyltransferase epsilon (AGPAT5, Q9NUQ2)

## Metabolites
Anteisoheneicosanoyl-CoA; Anteisotridecanoyl-CoA; CDP-DG(a-13:0/a-21:0); CDP-DG(i-16:0/i-15:0); CL(a-13:0/a-21:0/i-16:0/i-15:0); Coenzyme A; Cytidine monophosphate; Cytidine triphosphate; Dihydroxyacetone phosphate; Glycerol 3-phosphate; Hydrogen Ion; LPA(a-13:0/0:0); NAD; NADH; PA(a-13:0/a-21:0); PG(a-13:0/a-21:0); PGP(a-13:0/a-21:0); Phosphate; Pyrophosphate; Water

## References
PMID 16678169, PMID 21173190, PMID 22409430, PMID 18238778, PMID 16460752, PMID 24549054, PMID 7772607, PMID 14702039, PMID 17974005